Reactions with no subsystem in Rhodopseudomonas palustris (strain TIE-1) (part 6 of 6)
Subsystem of Path2Models BMID000000140819, a genome-scale metabolic model of Rhodopseudomonas palustris (strain TIE-1). It holds 854 reactions and 722 genes.

reaction | equation | compartment | EC | gene rule | PMID
MNXR61809_i | H2O + a O-sialoglycoprotein ⇌ a peptide | intracellular | 3.4.24.57 | MetaCyc_GHPC_258_MONOMER | -
2'-Deoxyribonucleoside diphosphate:oxidized-thioredoxin 2'-oxidoreductase | thioredoxin + ribonucleoside diphosphate ⇌ thioredoxin disulfide + H2O + 2'-deoxyribonucleoside diphosphate | intracellular | 1.17.4.1 | MetaCyc_GHPC_2658_MONOMER or MetaCyc_GHPC_2659_MONOMER or MetaCyc_GHPC_3357_MONOMER | -
MNXR64198_i | thioredoxin ⇌ thioredoxin disulfide + 2 e(-) | intracellular | - | - | -
D-Gluconate:acceptor 2-oxidoreductase | AH2 + 2-dehydro-D-gluconate ⇌ D-gluconate + an oxidized electron acceptor | intracellular | 1.1.99.3 | MetaCyc_GHPC_2232_MONOMER or MetaCyc_GHPC_4538_MONOMER | -
MNXR63946_i | H(+) + H2O + (Z)-3-aminoacrylate + an oxidized electron acceptor ⇌ AH2 + (Z)-3-aminoperacrylic acid | intracellular | - | - | -
MNXR57496_i | H(+) + ascorbate + L-dehydroascorbate ⇌ 2 Ascorbate radical | intracellular | 1.11.1.11 | - | -
MNXR56782_i | 2 H2O + 2 Ascorbate radical ⇌ 2 H(+) + 2 ascorbate + hydrogen peroxide | intracellular | 1.11.1.11 | - | -
MNXR22154_i | H(+) + 2 ascorbate + hydrogen peroxide ⇌ ascorbate + 2 H2O + L-dehydroascorbate | intracellular | 1.11.1.11 | - | -
citrate hydroxymutase | isocitrate(3-) ⇌ citrate | intracellular | 4.2.1.3 | Rpal_0199 | -
3-isopropylmalate dehydratase | (2S)-2-isopropylmalate(2-) ⇌ (2R,3S)-3-isopropylmalate(2-) | intracellular | 4.2.1.33 | Rpal_0240 or Rpal_0234 or MetaCyc_GHPC_236_MONOMER or MetaCyc_GHPC_242_MONOMER | -
N-(6-aminohexanoyl)-6-aminohexanoate amidohydrolase | H2O + N-(6-aminohexanoyl)-6-aminohexanoic acid zwitterion ⇌ 2 6-aminohexanoic acid zwitterion | intracellular | 3.5.1.46 | MetaCyc_GHPC_2102_MONOMER | -
MNXR63103_i | H2O + linustatin ⇌ beta-D-glucose + linamarin | intracellular | 3.2.1.21 | MetaCyc_GHPC_1954_MONOMER | -
MNXR63102_i | H2O + (R)-4-hydroxymandelonitrile beta-D-glucoside ⇌ beta-D-glucose + hydrogen cyanide + 4-hydroxybenzaldehyde | intracellular | 3.2.1.21 | MetaCyc_GHPC_1954_MONOMER | -
cellobiose glucohydrolase | 2 beta-D-glucose ⇌ beta-cellobiose + H2O | intracellular | 3.2.1.108, 3.2.1.21, 3.2.1.74 | MetaCyc_GHPC_1954_MONOMER | -
MNXR49061_i | beta-D-glucose + a non glucosylated glucose acceptor ⇌ beta-D-glucoside + H2O | intracellular | 3.2.1.21 | MetaCyc_GHPC_1954_MONOMER | -
MNXR23025_i | H2O + cis-beta-D-glucosyl-2-hydroxycinnamate ⇌ beta-D-glucose + cis-2-coumarate | intracellular | 3.2.1.21 | MetaCyc_GHPC_1954_MONOMER | -
MNXR63104_i | H2O + neolinustatin ⇌ beta-D-glucose + lotaustralin | intracellular | 3.2.1.21 | MetaCyc_GHPC_1954_MONOMER | -
ATP:1,6-anhydro-N-acetylmuramate 6-phosphotransferase | H2O + 1,6-anhydro-N-acetyl-beta-muramate + ATP ⇌ H(+) + N-acetyl-beta-muramate 6-phosphate + ADP | intracellular | 2.7.1.170 | MetaCyc_GHPC_2762_MONOMER | -
MNXR21182_i | 4 H2O + 2 a peptidoglycan dimer (mycobacteria) ⇌ H(+) + a peptidoglycan with D,D cross-links (mycobacteria) + 4 D-alanine zwitterion + ω, mono-trans,octa-cis-decaprenyl diphosphate | intracellular | - | MetaCyc_GHPC_588_MONOMER | -
MNXR21372_i | H(+) + ω, mono-trans,octa-cis-decaprenyl diphosphate + a peptidoglycan dimer (mycobacteria) ⇌ 2 N-acetylglucosamine--N-acetylmuramyl-(pentapeptide) pyrophosphoryl-decaprenol | intracellular | 2.4.1.- | MetaCyc_GHPC_588_MONOMER | -
MNXR21181_i | 4 H2O + 2 a peptidoglycan dimer (mycobacteria) ⇌ H(+) + a peptidoglycan with L,D cross-links (mycobacteria) + 4 D-alanine zwitterion + ω, mono-trans,octa-cis-decaprenyl diphosphate | intracellular | - | - | -
MNXR62278_i | H(+) + a peptidoglycan with D,D cross-link (S. aureus) + 4 D-alanine zwitterion + Undecaprenyl diphosphate ⇌ 2 a peptidoglycan dimer (S. aureus) + 3 H2O | intracellular | 3.4.16.4 | MetaCyc_GHPC_3143_MONOMER or MetaCyc_GHPC_3592_MONOMER or MetaCyc_GHPC_4790_MONOMER | -
MNXR62347_i | H(+) + a peptidoglycan dimer (S. aureus) + Undecaprenyl diphosphate ⇌ 2 undecaprenyldiphospho-N-acetyl-(N-acetylglucosaminyl)muramoyl-L-alanyl-D-isoglutaminyl-(glycyl)5-L-lysyl-D-alanyl-D-alanine | intracellular | 2.4.1.129 | MetaCyc_GHPC_588_MONOMER or MetaCyc_GHPC_2091_MONOMER or MetaCyc_GHPC_2752_MONOMER or MetaCyc_GHPC_4096_MONOMER | -
MNXR19851_i | D-alanine zwitterion + a N-acetylglucosamine--N-acetylmuramyl-(tetrapeptide) pyrophosphoryl-undecaprenol ⇌ a lipid II + H2O | intracellular | 3.4.16.4 | MetaCyc_GHPC_3143_MONOMER or MetaCyc_GHPC_3592_MONOMER or MetaCyc_GHPC_4790_MONOMER | -
MNXR62358_i | H(+) + a peptidoglycan with D,D cross-link (E. faecium) + 4 D-alanine zwitterion + Undecaprenyl diphosphate ⇌ 2 a peptidoglycan dimer (E. faeciums) + 3 H2O | intracellular | 3.4.16.4 | MetaCyc_GHPC_3143_MONOMER or MetaCyc_GHPC_3592_MONOMER or MetaCyc_GHPC_4790_MONOMER | -
MNXR62357_i | H(+) + a peptidoglycan dimer (E. faeciums) + Undecaprenyl diphosphate ⇌ 2 N-acetylmuramoyl-L-alanyl-D-isoglutaminyl-N-(β-D-asparaginyl)-L-lysyl-D-alanyl-D-alanine-diphosphoundecaprenyl-N-acetylglucosamine | intracellular | 2.4.1.129 | MetaCyc_GHPC_588_MONOMER or MetaCyc_GHPC_2091_MONOMER or MetaCyc_GHPC_2752_MONOMER or MetaCyc_GHPC_4096_MONOMER | -
MNXR62348_i | a peptidoglycan dimer (meso-diaminopimelate containing) + 2 H2O ⇌ a peptidoglycan with D,D cross-links (meso-diaminopimelate containing) + 2 D-alanine zwitterion + Undecaprenyl diphosphate | intracellular | 3.4.16.4 | MetaCyc_GHPC_3143_MONOMER or MetaCyc_GHPC_3592_MONOMER or MetaCyc_GHPC_4790_MONOMER | -
MNXR61525_i | undecaprenyldiphosphonato-N-acetyl-(N-acetylglucosaminyl)muramoyl-L-alanyl-gamma-D-glutamyl-L-lysyl-D-alanyl-D-alanine + peptidoglycan ⇌ peptidoglycan + Undecaprenyl diphosphate | intracellular | 2.4.1.129 | MetaCyc_GHPC_588_MONOMER or MetaCyc_GHPC_2091_MONOMER or MetaCyc_GHPC_2752_MONOMER or MetaCyc_GHPC_4096_MONOMER | -
MNXR61699_i | H2O + peptidoglycan ⇌ N-acetyl-D-glucosamine + a peptidoglycan with cleaved N-acetyl-glucosamine | intracellular | 3.2.1.17 | MetaCyc_GHPC_376_MONOMER | -
MNXR62645_i | H2O + beta-D-GlcpNAc-(1->4)-beta-D-GlcpNAc-(1->4)-beta-D-GlcpNAc ⇌ N-acetyl-D-glucosamine + N,N'-diacetylchitobiose | intracellular | 3.2.1.52 | MetaCyc_GHPC_3221_MONOMER | -
MNXR62355_i | H(+) + a peptidoglycan dimer (tetrapeptide) + Undecaprenyl diphosphate ⇌ 2 N-acetylmuramoyl-L-alanyl-D-isoglutaminyl-N-(β-D-asparaginyl)-L-lysyl-D-alanine-diphosphoundecaprenyl-N-acetylglucosamine | intracellular | 2.4.1.129 | MetaCyc_GHPC_588_MONOMER or MetaCyc_GHPC_2091_MONOMER or MetaCyc_GHPC_2752_MONOMER or MetaCyc_GHPC_4096_MONOMER | -
MNXR63920_i | H(+) + a peptidoglycan dimer (meso-diaminopimelate containing) + Undecaprenyl diphosphate ⇌ 2 N-acetylmuramoyl-L-alanyl-D-glutamyl-meso-2,6-diaminopimelyl-D-alanyl-D-alanine-diphosphoundecaprenyl-N-acetylglucosamine | intracellular | 2.4.1.129 | MetaCyc_GHPC_533_MONOMER or MetaCyc_GHPC_588_MONOMER or MetaCyc_GHPC_2091_MONOMER or MetaCyc_GHPC_2752_MONOMER or MetaCyc_GHPC_4096_MONOMER | -
MNXR32942_i | aldehydo-D-xylose ⇌ D-xylulose | intracellular | 5.3.1.5 | MetaCyc_GHPC_2648_MONOMER | -
MNXR5372_i | H(+) + D-xylulose 5-phosphate(2-) + ADP ⇌ ATP + D-xylulose | intracellular | 2.7.1.17 | MetaCyc_GHPC_4269_MONOMER | -
benzoyl-CoA:benzyl alcohol O-benzoyltransferase | CoA + benzyl benzoate ⇌ benzoyl-CoA + benzyl alcohol | intracellular | 2.3.1.196 | - | -
MNXR9766_i | H2O + benzoyl-CoA ⇌ H(+) + CoA + benzoate | intracellular | 3.1.2.23 | - | -
MNXR21353_i | H2O + benzyl benzoate ⇌ H(+) + benzoate + benzyl alcohol | intracellular | - | - | -
MNXR22022_i | H2O + benzyl-6-hydroxy-2-cyclohexene-on-oyl ⇌ H(+) + benzyl alcohol + 6-hydroxy-2-cyclohexen-one-carboxylate | intracellular | 3.1.1.1 | MetaCyc_GHPC_556_MONOMER or MetaCyc_GHPC_2926_MONOMER or MetaCyc_GHPC_4459_MONOMER | -
MNXR22021_i | H2O + salicyl-6-hydroxy-2-cyclohexene-on-oyl ⇌ H(+) + salicyl alcohol + 6-hydroxy-2-cyclohexen-one-carboxylate | intracellular | 3.1.1.1 | MetaCyc_GHPC_556_MONOMER or MetaCyc_GHPC_2926_MONOMER or MetaCyc_GHPC_4459_MONOMER | -
MNXR19561_i | H(+) + ADP + a protein-L-tyrosine phosphate ⇌ ATP + a [protein]-L-tyrosine | intracellular | 2.7.10.1, 2.7.10.2 | MetaCyc_GHPC_3814_MONOMER | -
MNXR20666_i | H2O + a protein-L-tyrosine phosphate ⇌ a [protein]-L-tyrosine + phosphate | intracellular | 3.1.3.48 | MetaCyc_GHPC_4116_MONOMER or MetaCyc_GHPC_4813_MONOMER or MetaCyc_GHPC_5072_MONOMER | -
MNXR19579_i | H(+) + a protein N-phospho-L-histidine + ADP ⇌ ATP + a [protein]-L-histidine | intracellular | 2.7.13.3 | MetaCyc_GHPC_1538_MONOMER or MetaCyc_GHPC_2300_MONOMER or MetaCyc_GHPC_5295_MONOMER or MetaCyc_GHPC_323_MONOMER or MetaCyc_GHPC_1761_MONOMER or MetaCyc_GHPC_2081_MONOMER or MetaCyc_GHPC_2166_MONOMER or MetaCyc_GHPC_3458_MONOMER or MetaCyc_GHPC_4499_MONOMER or MetaCyc_GHPC_4949_MONOMER or MetaCyc_GHPC_5327_MONOMER or MetaCyc_GHPC_5336_MONOMER | -
MNXR58306_i | H2O + (24E)-3alpha,7alpha,12alpha-trihydroxy-5beta-cholest-24-en-26-oyl-CoA ⇌ (24R,25R)-3α,7α,12α,24-tetrahydroxy-5β-cholestanoyl CoA | intracellular | 4.2.1.107 | MetaCyc_GHPC_1612_MONOMER or MetaCyc_GHPC_3640_MONOMER | -
MNXR61929_i | cyclobutadipyrimidine ⇌ DNA-Adjacent-Pyrimidines | intracellular | 4.1.99.3 | MetaCyc_GHPC_3623_MONOMER | -
RXN-14006 | S-methyl-5-thio-D-ribulose 1-phosphate(2-) ⇌ 1-methylthio-xylulose 5-phosphate: C6H11O7PS | intracellular | - | MetaCyc_GHPC_2482_MONOMER | -
MNXR24324_i | AMP + RNase II substrate with no poly-A tail ⇌ RNase II poly-A substrate mRNA | intracellular | 3.1.13.1 | MetaCyc_GHPC_3569_MONOMER | -
MNXR63871_i | ADP + single-stranded DNA + phosphate ⇌ a supercoiled duplex DNA + ATP | intracellular | - | MetaCyc_GHPC_3171_MONOMER or MetaCyc_GHPC_3527_MONOMER or MetaCyc_GHPC_4063_MONOMER or MetaCyc_GHPC_4859_MONOMER or MetaCyc_GHPC_5373_MONOMER | -
MNXR61487_i | a DNA containing 6-O-methylguanine + peptidyl-cysteine ⇌ DNA (without 6-O-methylguanine) + a protein-S-methyl-L-cysteine | intracellular | 2.1.1.63 | MetaCyc_GHPC_1261_MONOMER or MetaCyc_GHPC_3532_MONOMER | -
MNXR11325_i | H(+) + GMP(3-) + adenosylcobalamin 5'-phosphate ⇌ adenosylcobinamide-GDP + alpha-ribazole 5'-phosphate(2-) | intracellular | 2.7.8.26 | MetaCyc_GHPC_1465_MONOMER or MetaCyc_GHPC_2405_MONOMER | -
MNXR63182_i | H2O + 3-hydroxy-isobutyryl-CoA ⇌ H(+) + CoA + 3-hydroxy-2-isobutyrate | intracellular | 3.1.2.4 | MetaCyc_GHPC_3976_MONOMER | -
3-Hydroxy-2-methylpropanoyl-CoA hydrolase | H(+) + CoA + 3-hydroxy-2-isobutyrate ⇌ 3-hydroxy-2-methylpropanoyl-CoA(4-) + H2O | intracellular | 3.1.2.4 | - | -
MNXR62029_i | H2O + methylacrylyl-CoA ⇌ 3-hydroxy-2-methylpropanoyl-CoA(4-) | intracellular | 4.2.1.17 | MetaCyc_GHPC_392_MONOMER or MetaCyc_GHPC_426_MONOMER or MetaCyc_GHPC_490_MONOMER or MetaCyc_GHPC_492_MONOMER or MetaCyc_GHPC_728_MONOMER or MetaCyc_GHPC_1040_MONOMER or MetaCyc_GHPC_1446_MONOMER or MetaCyc_GHPC_1609_MONOMER or MetaCyc_GHPC_1924_MONOMER or MetaCyc_GHPC_1930_MONOMER or MetaCyc_GHPC_1943_MONOMER or MetaCyc_GHPC_1976_MONOMER or MetaCyc_GHPC_1980_MONOMER or MetaCyc_GHPC_1984_MONOMER or MetaCyc_GHPC_2006_MONOMER or MetaCyc_GHPC_2032_MONOMER or MetaCyc_GHPC_2457_MONOMER or MetaCyc_GHPC_2579_MONOMER or MetaCyc_GHPC_2706_MONOMER or MetaCyc_GHPC_3134_MONOMER or MetaCyc_GHPC_3762_MONOMER or MetaCyc_GHPC_3970_MONOMER or MetaCyc_GHPC_3983_MONOMER or MetaCyc_GHPC_4361_MONOMER or MetaCyc_GHPC_4846_MONOMER or MetaCyc_GHPC_4864_MONOMER | -
MNXR20037_i | a cis-Δ3-decenoyl-[acp] ⇌ a trans-Δ2-decenoyl-[acp] | intracellular | 5.3.3.14 | - | -
MNXR62415_i | H2O + an N-acetyl-D-galactosalaminyl-[glycoprotein] ⇌ Polysaccharide + N-acetyl-beta-D-galactosamine | intracellular | 3.2.1.52 | MetaCyc_GHPC_3221_MONOMER | -
MNXR49662_i | cellodextrin ⇌ cellulose + H2O | intracellular | 3.2.1.4 | MetaCyc_GHPC_387_MONOMER or MetaCyc_GHPC_3107_MONOMER or MetaCyc_GHPC_5117_MONOMER | -
MNXR58824_i | H(+) + D-glycero-beta-D-manno-heptose 1,7-bisphosphate + ADP ⇌ D-glycero-D-manno-heptose 7-phosphate + ATP | intracellular | 2.7.1.167 | MetaCyc_GHPC_4550_MONOMER | -
D-glycero-beta-D-manno-heptose-7-phosphate aldose-ketose-isomerase | sedoheptulose 7-phosphate(2-) ⇌ D-glycero-D-manno-heptose 7-phosphate | intracellular | 5.3.1.28 | MetaCyc_GHPC_4553_MONOMER | -
MNXR19655_i | DNA combined with exogenous DNA to form a recombinational junction ⇌ resolution of recombinational junction formation of two intact strands | intracellular | 3.1.22.4 | MetaCyc_GHPC_1304_MONOMER | -
MNXR24216_i | 3-methyladenine + a DNA containing a purinic site ⇌ a DNA with alkylated adenine + H2O | intracellular | 3.2.2.20 | MetaCyc_GHPC_1269_MONOMER | -
MNXR20312_i | a protein with oxidized disulfide bonds ⇌ a protein with reduced sulfide groups | intracellular | - | MetaCyc_GHPC_23_MONOMER or MetaCyc_GHPC_928_MONOMER or MetaCyc_GHPC_1217_MONOMER or MetaCyc_GHPC_1228_MONOMER or MetaCyc_GHPC_2497_MONOMER or MetaCyc_GHPC_2742_MONOMER or MetaCyc_GHPC_4432_MONOMER or MetaCyc_GHPC_5031_MONOMER | -
RXN-14026 | CMP + H2O ⇌ cytidine + phosphate | intracellular | - | MetaCyc_GHPC_1038_MONOMER or MetaCyc_GHPC_1579_MONOMER or MetaCyc_GHPC_5009_MONOMER | -
Aliphatic amide hydro-lyase | H2O + a nitrile ⇌ fatty amide | intracellular | 4.2.1.84 | MetaCyc_GHPC_3174_MONOMER or MetaCyc_GHPC_3175_MONOMER | -
MNXR9565_i | H(+) + H2O + guanidine + (S)-1-pyrroline-5-carboxylate ⇌ H(+) + N(omega)-hydroxyarginine | intracellular | 1.14.11.34 | - | -
MNXR2316_i | (6R)-5,10-methenyltetrahydrofolate + ADP + phosphate ⇌ (6S)-5-formyltetrahydrofolate(2-) + ATP | intracellular | 6.3.3.2 | MetaCyc_GHPC_4996_MONOMER | -
MNXR62226_i | glycolaldehyde + 2-amino-6-(hydroxymethyl)-7,8-dihydropteridin-4-ol ⇌ 7,8-dihydromonapterin | intracellular | 4.1.2.25 | MetaCyc_GHPC_2061_MONOMER | -
MNXR62097_i | H(+) + AMP + cyclohexane-1-carboxyl-CoA + 2 phosphate ⇌ CoA + H2O + ATP + cyclohexanecarboxylate | intracellular | - | MetaCyc_GHPC_729_MONOMER | -
MNXR24434_i | trehalose-trans-methoxy-mono-mycolate + phosphate ⇌ 6-O-trans-methoxy-mycolyl-trehalose-6-phosphate + H2O | intracellular | 3.1.3.12 | MetaCyc_GHPC_5201_MONOMER | -
MNXR22478_i | starch + H2O ⇌ a large-branched glucan | intracellular | 3.2.1.1 | MetaCyc_GHPC_4206_MONOMER or MetaCyc_GHPC_5301_MONOMER | -
MNXR24433_i | trehalose-cis-methoxy-mono-mycolate + phosphate ⇌ 6-O-cis-methoxy-mycolyl-trehalose-6-phosphate + H2O | intracellular | 3.1.3.12 | MetaCyc_GHPC_5201_MONOMER | -
MNXR20475_i | H(+) + a kanamycin-3-phosphate + ADP ⇌ kanamycins + ATP | intracellular | 2.7.1.95 | MetaCyc_GHPC_197_MONOMER or MetaCyc_GHPC_1977_MONOMER or MetaCyc_GHPC_3745_MONOMER | -
MNXR24436_i | trehalose-trans-keto-mono-mycolate + phosphate ⇌ 6-O-trans-keto-mycolyl-trehalose-6-phosphate + H2O | intracellular | 3.1.3.12 | MetaCyc_GHPC_5201_MONOMER | -
MNXR37344_i | H2O + myo-inositol monophosphate ⇌ myo-inositol + phosphate | intracellular | 3.1.3.25 | MetaCyc_GHPC_1020_MONOMER | -
MNXR58022_i | H2O + 1D-myo-inositol 6-phosphate(2-) ⇌ myo-inositol + phosphate | intracellular | 3.1.3.25 | - | -
MNXR62244_i | myo-inositol + phosphate ⇌ 1D-myo-inositol (5)-monophosphate + H2O | intracellular | 3.1.3.25 | - | -
MNXR63326_i | H2O + 1D-myo-inositol (2) monophosphate ⇌ myo-inositol + phosphate | intracellular | - | - | -
MNXR24432_i | alpha,alpha'-trehalose 6-mycolate + phosphate ⇌ 6-O-mycolyl-trehalose-6-phosphate + H2O | intracellular | 3.1.3.12 | MetaCyc_GHPC_5201_MONOMER | -
MNXR62032_i | (S)-methylmalonyl-CoA ⇌ (R)-methylmalonyl-CoA | intracellular | 5.1.99.1 | MetaCyc_GHPC_3311_MONOMER | -
MNXR24435_i | trehalose-cis-keto-mono-mycolate + phosphate ⇌ 6-O-cis-keto-mycolyl-trehalose-6-phosphate + H2O | intracellular | 3.1.3.12 | MetaCyc_GHPC_5201_MONOMER | -
D-arabinose-5-phosphate aldose-ketose-isomerase | D-arabinose 5-phosphate ⇌ D-ribulose 5-phosphate(2-) | intracellular | 5.3.1.13 | MetaCyc_GHPC_959_MONOMER | -
MNXR24217_i | a peptidoglycan polymer ⇌ a peptidoglycan polymer with GlcNAc end + a peptidoglycan polymer with 1,6-anhydromuropeptide end | intracellular | 3.2.1.- | MetaCyc_GHPC_980_MONOMER or MetaCyc_GHPC_1508_MONOMER or MetaCyc_GHPC_2813_MONOMER or MetaCyc_GHPC_4167_MONOMER or MetaCyc_GHPC_4926_MONOMER | -
MNXR19906_i | cleaved repressor LexA ⇌ repressor LexA | intracellular | 3.4.21.88 | MetaCyc_GHPC_3278_MONOMER | -
MNXR63918_i | H2O + 3-trans,5-cis-tetradecadienoyl-CoA ⇌ H(+) + CoA + 3-trans,5-cis-tetradecadienoate | intracellular | 3.1.2.- | - | -
MNXR63919_i | 3-trans,5-cis-tetradecadienoyl-CoA ⇌ 2-trans,5-cis-tetradecadienoyl-CoA | intracellular | - | - | -
MNXR24269_i | H2O + 2-trans,5-cis-tetradecadienoyl-CoA ⇌ 3-hydroxy-5-cis-tetradecenoyl-CoA | intracellular | - | MetaCyc_GHPC_392_MONOMER or MetaCyc_GHPC_426_MONOMER or MetaCyc_GHPC_490_MONOMER or MetaCyc_GHPC_492_MONOMER or MetaCyc_GHPC_728_MONOMER or MetaCyc_GHPC_1040_MONOMER or MetaCyc_GHPC_1446_MONOMER or MetaCyc_GHPC_1609_MONOMER or MetaCyc_GHPC_1924_MONOMER or MetaCyc_GHPC_1930_MONOMER or MetaCyc_GHPC_1943_MONOMER or MetaCyc_GHPC_1976_MONOMER or MetaCyc_GHPC_1980_MONOMER or MetaCyc_GHPC_1984_MONOMER or MetaCyc_GHPC_2006_MONOMER or MetaCyc_GHPC_2032_MONOMER or MetaCyc_GHPC_2457_MONOMER or MetaCyc_GHPC_2579_MONOMER or MetaCyc_GHPC_2706_MONOMER or MetaCyc_GHPC_3134_MONOMER or MetaCyc_GHPC_3762_MONOMER or MetaCyc_GHPC_3970_MONOMER or MetaCyc_GHPC_3983_MONOMER or MetaCyc_GHPC_4361_MONOMER or MetaCyc_GHPC_4846_MONOMER or MetaCyc_GHPC_4864_MONOMER | -
MNXR63890_i | N-acetyl-beta-D-glucosamine + 1,6-anhydro-N-acetyl-beta-muramate ⇌ N-acetyl-β-D-glucosamine(anhydrous)-N-acetylmuramate + H2O | intracellular | 3.2.1.52 | MetaCyc_GHPC_3221_MONOMER | -
MNXR24228_i | GlcNAc-1,6-anhMurNAc-L-Ala-γ-D-Glu-DAP-D-Ala + H2O ⇌ N-acetyl-β-D-glucosamine(anhydrous)-N-acetylmuramate + L-alanyl-gamma-D-glutamyl-meso-diaminopimelate-D-alanine | intracellular | 3.5.1.28 | MetaCyc_GHPC_672_MONOMER or MetaCyc_GHPC_4099_MONOMER or MetaCyc_GHPC_2751_MONOMER | -
MNXR61838_i | ATP + double-stranded DNA ⇌ a negatively supercoiled DNA + ADP + phosphate | intracellular | 5.99.1.3 | MetaCyc_GHPC_4_MONOMER or MetaCyc_GHPC_2788_MONOMER or MetaCyc_GHPC_2897_MONOMER or MetaCyc_GHPC_3007_MONOMER | -
MNXR20040_i | a negatively supercoiled DNA ⇌ a relaxed DNA | intracellular | 5.99.1.2 | MetaCyc_GHPC_3568_MONOMER | -
MNXR62102_i | ATP + cob(I)yrinate a,c-diamide ⇌ adenosylcob(III)yrinate a,c-diamide + triphosphate(4-) | intracellular | 2.5.1.17 | MetaCyc_GHPC_5292_MONOMER or MetaCyc_GHPC_799_MONOMER | -
MNXR48354_i | a tRNA pseudouridine38-40 ⇌ a tRNA uridine38-40 | intracellular | 5.4.99.12 | MetaCyc_GHPC_444_MONOMER or MetaCyc_GHPC_3659_MONOMER or MetaCyc_GHPC_636_MONOMER | -
MNXR9339_i | H2O + adenosylcobalamin 5'-phosphate ⇌ adenosylcobalamin + phosphate | intracellular | 3.1.3.73 | - | -
RXN-13908 | 10-formyltetrahydrofolate-4a-carbinolamine: C20H21N7O8 ⇌ q-10-formyldihydrofolate: C20H19N7O7 + H2O | intracellular | - | MetaCyc_GHPC_413_MONOMER | -
MNXR62606_i | H2O + Asn-tRNA(Asn) ⇌ 2 H(+) + L-asparagine zwitterion + tRNA(Asn) | intracellular | 3.1.1.29 | MetaCyc_GHPC_4884_MONOMER | -
MNXR20621_i | 2 H2O + 2 a phenoxyl radical of a phenolic donor ⇌ a phenolic donor + hydrogen peroxide | intracellular | 1.11.1.7 | MetaCyc_GHPC_2743_MONOMER | -
MNXR61873_i | H2O + N-substituted aminoacyl-tRNA ⇌ an N-substituted amino acid + polynucleotide | intracellular | 3.1.1.29 | MetaCyc_GHPC_4884_MONOMER | -
MNXR63853_i | polynucleotide ⇌ tRNA containing 5,6-dihydrouridine | intracellular | - | MetaCyc_GHPC_2198_MONOMER | -
L-Leucyl-tRNA:protein leucyltransferase | Leu-tRNA(Leu) + protein polypeptide chain ⇌ L-leucyl-protein + polynucleotide | intracellular | 2.3.2.6 | MetaCyc_GHPC_2729_MONOMER | -
MNXR22139_i | H2O + an agarose ⇌ neoagarotetraose + neoagarohexaose | intracellular | 3.2.1.81 | MetaCyc_GHPC_2724_MONOMER | -
MNXR22138_i | H2O + an agarose ⇌ neoagarobiose + neoagarotetraose | intracellular | 3.2.1.81 | MetaCyc_GHPC_2724_MONOMER | -
MNXR22141_i | beta-D-galactose + 3,6-anhydro-α-L-galactopyranose ⇌ neoagarobiose + H2O | intracellular | 3.2.1.159 | - | -
MNXR22142_i | H2O + neoagarotetraose ⇌ agarotriose + 3,6-anhydro-α-L-galactopyranose | intracellular | 3.2.1.159 | - | -
MNXR36885_i | H2O + a neoagaro-oligosaccharide ⇌ agarobiose + 3,6-anhydro-α-L-galactopyranose + D-galactopyranose | intracellular | 3.2.1.159 | - | -
MNXR8724_i | H2O + neoagarohexaose ⇌ agaropentaose + 3,6-anhydro-α-L-galactopyranose | intracellular | 3.2.1.159 | - | -
MNXR19797_i | H2O + an agarose ⇌ a neoagaro-oligosaccharide | intracellular | 3.2.1.81 | MetaCyc_GHPC_2724_MONOMER | -
MNXR22137_i | α-L-galactopyranose-6-sulfate-(1,3)-β-D-galactose + a neoagaro-oligosaccharide ⇌ a porphyran + H2O | intracellular | 3.2.1.178 | - | -
beta-Lactamhydrolase | beta-lactam + H2O ⇌ a substituted β-amino acid | intracellular | 3.5.2.6 | MetaCyc_GHPC_469_MONOMER or MetaCyc_GHPC_1813_MONOMER or MetaCyc_GHPC_2460_MONOMER or MetaCyc_GHPC_3178_MONOMER or MetaCyc_GHPC_3740_MONOMER or MetaCyc_GHPC_370_MONOMER | -
MNXR20632_i | a phosphorylated isocitrate dehydrogenase + ADP ⇌ an isocitrate dehydrogenase + ATP | intracellular | 2.7.11.5 | MetaCyc_GHPC_354_MONOMER | -
MNXR24138_i | a DNA containing a apyrimidinic site ⇌ a damaged DNA pyrimidine | intracellular | 4.2.99.18 | MetaCyc_GHPC_350_MONOMER | -
MNXR20028_i | a 3'-terminal unsaturated sugar + a 5'-phosphopolynucleotide ⇌ a DNA containing abasic site | intracellular | 4.2.99.18 | MetaCyc_GHPC_350_MONOMER | -
MNXR24206_i | an insertion sequence element IS30 ⇌ an insertion sequence IS30 with integrated transposon | intracellular | 2.7.7.- | MetaCyc_GHPC_657_MONOMER or MetaCyc_GHPC_3400_MONOMER | -
MNXR20884_i | H(+) + 2-oxo-2H-pyran-4,6-dicarboxylate + Cl(-) ⇌ 6-chloro-2-hydroxy-4-carboxymuconate-6-semialdehyde | intracellular | - | - | -
MNXR24096_i | H(+) + 3-isopropenyl-6-oxoheptanoate ⇌ 7-hydroxy-4-isopropenyl-7-methyloxepan-2-one | intracellular | 1.14.13.105 | - | -
MNXR62778_i | H(+) + H2O + N-methylmyosmine ⇌ H(+) + pseudooxynicotine | intracellular | - | - | -
MNXR24190_i | a 3' half-tRNA molecule with a hydroxyl on its 5' end ⇌ a ligated tRNA | intracellular | 6.5.1.- | MetaCyc_GHPC_192_MONOMER | -
MNXR20792_i | (S)-4,5-dihydroxypentane-2,3-dione ⇌ (2S,4S)-2-methyl-2,4-dihydroxydihydrofuran-3-one | intracellular | - | - | -
MNXR20794_i | H2O + (2S,4S)-2-methyl-2,4-dihydroxydihydrofuran-3-one ⇌ (2S,4S)-2-methyl-2,3,3,4-tetrahydroxytetrahydrofuran | intracellular | - | - | -
MNXR1986_i | H2O + myristoyl-CoA(4-) ⇌ H(+) + CoA + myristate | intracellular | 3.1.2.2, 3.1.2.20 | MetaCyc_GHPC_276_MONOMER | -
MNXR62124_i | (S)-4,5-dihydroxypentane-2,3-dione ⇌ (2R,4S)-2-methyl-2,4-dihydroxydihydrofuran-3-one | intracellular | - | - | -
MNXR62125_i | H2O + (2R,4S)-2-methyl-2,4-dihydroxydihydrofuran-3-one ⇌ (2R,4S)-2-methyltetrahydrofuran-2,3,3,4-tetrol | intracellular | - | - | -
MNXR63002_i | 2-Hydroxy-2,4-pentadienoate ⇌ (3Z)-2-oxopent-3-enoate | intracellular | - | - | -
MNXR1985_i | H2O + lauroyl-CoA(4-) ⇌ H(+) + CoA + laurate | intracellular | 2.3.1.16, 3.1.2.2, 3.1.2.20 | - | -
MNXR61477_i | H2O + an (S)-2-haloacid ⇌ (R)-2-hydroxyacid + halide | intracellular | 3.8.1.10, 3.8.1.2 | MetaCyc_GHPC_2809_MONOMER or MetaCyc_GHPC_4724_MONOMER | -
MNXR49336_i | peptidylproline (ω = 180) ⇌ peptidylproline (ω = 0) | intracellular | 5.2.1.8 | MetaCyc_GHPC_519_MONOMER or MetaCyc_GHPC_2841_MONOMER or MetaCyc_GHPC_2900_MONOMER or MetaCyc_GHPC_2902_MONOMER or MetaCyc_GHPC_3263_MONOMER | -
MNXR22398_i | 2,3-diketogulonate ⇌ 2-carboxy-L-xylonolactone | intracellular | - | - | -
MNXR22399_i | H2O + 2-carboxy-L-xylonolactone ⇌ H(+) + 2-carboxy-L-threo-pentonate | intracellular | - | - | -
MNXR22400_i | cyclic- 3,4-O-oxalyl-L-threonate ⇌ cyclic-2,3-O-oxalyl-L-threonate | intracellular | - | - | -
MNXR19895_i | a plasmin ⇌ a plasminogen | intracellular | 3.4.21.68, 3.4.21.73 | MetaCyc_GHPC_176_MONOMER | -
MNXR24139_i | an AP(apurinic or apyrimidinic) site created by glycosylic bond cleavage ⇌ a damaged DNA (purine or pyrimidine) | intracellular | 3.2.2.23 | MetaCyc_GHPC_89_MONOMER | -
MNXR63873_i | single-stranded DNA ⇌ a short RNA Segment | intracellular | 2.7.7.- | MetaCyc_GHPC_1495_MONOMER | -
MNXR63859_i | double-stranded DNA ⇌ a 5'-phosphooligonucleotide | intracellular | 3.1.11.5 | MetaCyc_GHPC_1481_MONOMER | -
MNXR61951_i | H(+) + dTDP + alpha-D-FucNAc4-(1->4)-beta-D-ManNAcA-(1->4)-D-GlcNAc-undecaprenyl diphosphate ⇌ beta-D-ManNAcA-(1->4)-alpha-D-GlcNAc-1-diphospho-ditrans,octacis-undecaprenol + dTDP-4-acetamido-4,6-dideoxy-D-galactose | intracellular | 2.4.1.- | - | -
MNXR23441_i | 6 H(+) + 5-hydroxy-6-methylpyridine-3,4-dicarboxylate ⇌ 5-formyl-3-hydroxy-2-methylpyidine-4-carboxylate + H2O | intracellular | - | - | -
MNXR23442_i | H(+) + 4-pyridoxate ⇌ 5-formyl-3-hydroxy-2-methylpyidine-4-carboxylate | intracellular | - | - | -
MNXR56429_i | H(+) + serine zwitterion + phosphate ⇌ H(+) + O-phosphonatooxyserine(2-) + H2O | intracellular | 3.1.3.3 | MetaCyc_GHPC_2258_MONOMER | -
BIOMASS_REACTION | glycine + L-tyrosine zwitterion + L-aspartate(1-) + L-lysinium(1+) + L-threonine zwitterion + L-isoleucine zwitterion + L-leucine zwitterion + L-valine zwitterion + L-argininium(1+) + L-asparagine zwitterion + glutamate(1-) + L-glutamine zwitterion + L-proline + L-histidine zwitterion + L-alanine zwitterion + L-serine + L-cysteine zwitterion + L-methionine zwitterion + L-phenylalanine + L-tryptophan zwitterion + AMP + GMP(3-) + CMP + UMP(2-) + dAMP + dGMP(2-) + dCMP(2-) + dTMP + glycogen + ATP → ADP + phosphate + biomass | biomass | - | - | -
MNXR62024_i | H(+) + isobutyryl-CoA + FAD ⇌ H(+) + FADH2 + methylacrylyl-CoA | intracellular | 1.3.8.- | MetaCyc_GHPC_489_MONOMER | -
MNXR62052_i | a 2-deoxy-D-ribosyl-base + nucleobase ⇌ a 2-deoxy-D-ribosyl-base + nucleobase | intracellular | 2.4.2.6 | MetaCyc_GHPC_1034_MONOMER | -
MNXR20651_i | ATP + long chain polyphosphate ⇌ long chain polyphosphate + ADP | intracellular | 2.7.4.1 | MetaCyc_GHPC_3491_MONOMER | -
MNXR22554_i | H(+) + urea + L-canaline ⇌ L-canavanine + H2O | intracellular | 3.5.3.1 | MetaCyc_GHPC_5269_MONOMER | -
MNXR61880_i | protein polypeptide chain + Arg-tRNA(Arg) ⇌ tRNA(Arg) + a [protein]-L-arginine | intracellular | 2.3.2.8 | MetaCyc_GHPC_3015_MONOMER | -
Phosphoprotein phosphohydrolase | H2O + a phosphoprotein ⇌ protein polypeptide chain + phosphate | intracellular | 3.1.3.16 | MetaCyc_GHPC_4813_MONOMER | -
ATP:protein phosphotransferase | ATP + protein polypeptide chain ⇌ a phosphoprotein + ADP | intracellular | 2.7.1.13, 2.7.11.1, 2.7.11.10, 2.7.11.11, 2.7.11.12, 2.7.11.13, 2.7.11.17, 2.7.11.21, 2.7.11.22, 2.7.11.24, 2.7.11.25, 2.7.11.30, 2.7.11.8, 2.7.11.9, 2.7.12.1, 2.7.12.2 | MetaCyc_GHPC_363_MONOMER or MetaCyc_GHPC_1884_MONOMER or MetaCyc_GHPC_3648_MONOMER or MetaCyc_GHPC_9_MONOMER | -
MNXR63593_i | hydrogen peroxide + 2 Betanidin ⇌ betanidin quinone + 2 H2O + Betanidin | intracellular | 1.11.1.7 | MetaCyc_GHPC_2743_MONOMER | -